Tryptophan metabolism in Lactobacillus helveticus
Subsystem of Lactobacillus helveticus strain Lh 12 (Tjmoutinho/Lactobacillus), a genome-scale metabolic model of Lactobacillus helveticus. It holds 6 reactions and 4 genes.
The model file names no subsystems; reactions are grouped by the subsystem or pathway that their identifiers have in BiGG, VMH, KEGG or MetaCyc, so a group may be only a fragment of its pathway.

- CO2 + 5-Hydroxykynurenamine ⇌ H+ + 5-Hydroxykynurenine in the cytosol. 5-Hydroxykynurenamine decarboxy-lyase (EC 4.1.1.28), encoded by 1587__SBML_DOT!SBML_DOT__peg_._227.
- L-Tryptophan + H+ → CO2 + Tryptamine in the cytosol. L-Tryptophan decarboxy-lyase (EC 4.1.1.105, 4.1.1.28), encoded by 1587__SBML_DOT!SBML_DOT__peg_._227.
- H2O + NADP + 5-(2'-Formylethyl)-4,6-dihydroxypicolinate ⇌ NADPH + 2 H+ + 5-(2'-Carboxyethyl)-4,6-dihydroxypicolinate in the cytosol. rxn03366 (EC 1.2.1.-), encoded by 1587__SBML_DOT!SBML_DOT__peg_._1122 or 1587__SBML_DOT!SBML_DOT__peg_._1123.
- H2O + NAD + 5-(2'-Formylethyl)-4,6-dihydroxypicolinate ⇌ NADH + 2 H+ + 5-(2'-Carboxyethyl)-4,6-dihydroxypicolinate in the cytosol. rxn03365 (EC 1.2.1.-), encoded by 1587__SBML_DOT!SBML_DOT__peg_._1122 or 1587__SBML_DOT!SBML_DOT__peg_._1123.
- H+ + 5-Hydroxy-L-tryptophan ⇌ CO2 + Serotonin in the cytosol. 5-Hydroxy-L-tryptophan decarboxy-lyase (EC 4.1.1.28), encoded by 1587__SBML_DOT!SBML_DOT__peg_._227.
- H2O + Indole-3-acetamide → NH3 + Indoleacetate in the cytosol. Indole-3-acetamide amidohydrolase (EC 3.5.1.4), encoded by 1587__SBML_DOT!SBML_DOT__peg_._158.

Genes: 1587__SBML_DOT!SBML_DOT__peg_._227, 1587__SBML_DOT!SBML_DOT__peg_._1122, 1587__SBML_DOT!SBML_DOT__peg_._1123, 1587__SBML_DOT!SBML_DOT__peg_._158